reductive acetyl coenzyme A pathway I (homoacetogenic bacteria) in Collinsella aerofaciens ATCC 25986
Subsystem of Generated by homology with MetaCyc database (JunGeng/Microbiota-D3), a genome-scale metabolic model of Collinsella aerofaciens ATCC 25986. It holds 5 reactions and 6 genes.

1. formate--tetrahydrofolate ligase;formate:tetrahydrofolate ligase;formyltetrahydrofolate synthetase;formate:tetrahydropteroylpolyglutamate ligase;formate-tetrahydrofolate ligase (FORMATETHFLIG-RXN), EC 6.3.4.3
   ATP + formate + H4PteGlun ⇌ ADP + FORMYL-THF-GLU-N + phosphate  (system)
   Genes: GXM19_RS04605

2. methenyl tetrahydrofolate cyclohydrolase;methenyltetrahydrofolate cyclohydrolase;5,10-methenyltetrahydrofolate 5-hydrolase (decyclizing);5,10-methenyl-tetrahydropteroyl-[gamma-Glu] 5-hydrolase (decyclizing) (METHENYLTHFCYCLOHYDRO-RXN), EC 3.5.4.9
   5-10-METHENYL-THF-GLU-N + H2O ⇌ FORMYL-THF-GLU-N + H+  (system)
   Genes: GXM19_RS04545

3. NADP-dependent formate dehydrogenase (FORMATE-DEHYDROGENASE-NADP+-RXN), EC 1.17.1.10
   formate + NADP+ ⇌ CO2 + NADPH  (system)
   Genes: ygfK or GXM19_RS04735

4. 5,10-methylenetetrahydrofolate reductase;methylene tetrahydrofolate reductase (1.5.1.20-RXN), EC 1.5.1.20
   (-)CH2H4folate + NADH + H+ → 5-METHYL-THF-GLU-N + NAD+  (system)
   Genes: GXM19_RS09865 or GXM19_RS08720

5. NADP-dependent methylene tetrahydrofolate dehydrogenase;NADP+-dependent methylenetetrahydrofolate dehydrogenase;NADP-dependent methylenetetrahydrofolate dehydrogenase;5,10-methylenetetrahydrofolate:NADP+ oxidoreductase (METHYLENETHFDEHYDROG-NADP-RXN), EC 1.5.1.5
   (-)CH2H4folate + NADP+ ⇌ 5-10-METHENYL-THF-GLU-N + NADPH  (system)
   Genes: GXM19_RS04545